# 2-Oxocarboxylic acid metabolism - Mannheimia haemolytica USDA-ARS-USMARC-185
KEGG pathway mht01210
Organism: Mannheimia haemolytica USDA-ARS-USMARC-185 (Prokaryotes > Bacteria > other Gammaproteobacteria > Mannheimia)
The steps and any description are KEGG's general ones. This genome's genes are matched to them by orthology.
Only part of this genome's gene assignments is listed here.
Class: Pathway map

[Valine/isoleucine biosynthesis, pyruvate => valine / 2-oxobutanoate => isoleucine (module M00019, complete in this genome)]
(1) Pyruvate => (S)-2-Acetolactate. (S)-2-Acetolactate + CO2 <=> 2 Pyruvate (R00226, EC 2.2.1.6). Catalysed by acetolactate synthase I/II/III large subunit: D648_12890, D648_5600; acetolactate synthase I/III small subunit: D648_12880; acetolactate synthase II small subunit: D648_5590.
(2) (S)-2-Acetolactate <=> 3-Hydroxy-3-methyl-2-oxobutanoic acid (R05071, EC 1.1.1.86). Catalysed by ketol-acid reductoisomerase: D648_3850.
(3) 3-Hydroxy-3-methyl-2-oxobutanoic acid => (R)-2,3-Dihydroxy-3-methylbutanoate. (R)-2,3-Dihydroxy-3-methylbutanoate + NADP+ <=> 3-Hydroxy-3-methyl-2-oxobutanoic acid + NADPH + H+ (R04440, EC 1.1.1.86). Catalysed by ketol-acid reductoisomerase: D648_3850.
  Alternative to steps 2-3: (S)-2-Acetolactate => (R)-2,3-Dihydroxy-3-methylbutanoate. (R)-2,3-Dihydroxy-3-methylbutanoate + NADP+ <=> (S)-2-Acetolactate + NADPH + H+ (R04439, EC 1.1.1.86). Catalysed by ketol-acid reductoisomerase: D648_3850.
(4) (R)-2,3-Dihydroxy-3-methylbutanoate => 3-Methyl-2-oxobutanoic acid. (R)-2,3-Dihydroxy-3-methylbutanoate <=> 3-Methyl-2-oxobutanoic acid + H2O (R04441, EC 4.2.1.9). Catalysed by dihydroxy-acid dehydratase: D648_7520.
(5) 3-Methyl-2-oxobutanoic acid <=> L-Valine. L-Valine + 2-Oxoglutarate <=> 3-Methyl-2-oxobutanoic acid + L-Glutamate (R01214, EC 2.6.1.42). Catalysed by branched-chain amino acid aminotransferase: D648_18830.
(6) New starting compound: 2-Oxobutanoate => (S)-2-Aceto-2-hydroxybutanoate. Pyruvate + 2-Oxobutanoate <=> (S)-2-Aceto-2-hydroxybutanoate + CO2 (R08648, EC 2.2.1.6). Catalysed by acetolactate synthase I/II/III large subunit: D648_12890, D648_5600; acetolactate synthase I/III small subunit: D648_12880; acetolactate synthase II small subunit: D648_5590.
(7) (S)-2-Aceto-2-hydroxybutanoate <=> (R)-3-Hydroxy-3-methyl-2-oxopentanoate (R05069, EC 1.1.1.86). Catalysed by ketol-acid reductoisomerase: D648_3850.
(8) (R)-3-Hydroxy-3-methyl-2-oxopentanoate => (R)-2,3-Dihydroxy-3-methylpentanoate. (R)-2,3-Dihydroxy-3-methylpentanoate + NADP+ <=> (R)-3-Hydroxy-3-methyl-2-oxopentanoate + NADPH + H+ (R05068, EC 1.1.1.86). Catalysed by ketol-acid reductoisomerase: D648_3850.
(9) (R)-2,3-Dihydroxy-3-methylpentanoate => (S)-3-Methyl-2-oxopentanoic acid. (R)-2,3-Dihydroxy-3-methylpentanoate <=> (S)-3-Methyl-2-oxopentanoic acid + H2O (R05070, EC 4.2.1.9). Catalysed by dihydroxy-acid dehydratase: D648_7520.
(10) (S)-3-Methyl-2-oxopentanoic acid <=> L-Isoleucine. L-Isoleucine + 2-Oxoglutarate <=> (S)-3-Methyl-2-oxopentanoic acid + L-Glutamate (R02199, EC 2.6.1.42). Catalysed by branched-chain amino acid aminotransferase: D648_18830.

[Citrate cycle, first carbon oxidation, oxaloacetate => 2-oxoglutarate (module M00010, complete in this genome)]
(1) Oxaloacetate + Acetyl-CoA => Citrate. Citrate + CoA <=> Acetyl-CoA + H2O + Oxaloacetate (R00351, EC 2.3.3.1). Catalysed by citrate synthase: gltA (D648_13170).
(2) Citrate => Isocitrate. Citrate <=> cis-Aconitate + H2O (R01325, EC 4.2.1.3). Catalysed by aconitate hydratase 2 / 2-methylisocitrate dehydratase: acnB (D648_13150). Then: Isocitrate <=> cis-Aconitate + H2O (R01900, EC 4.2.1.3). Catalysed by aconitate hydratase 2 / 2-methylisocitrate dehydratase: acnB. Alternatively: Citrate <=> Isocitrate (R01324, EC 4.2.1.3). Catalysed by aconitate hydratase 2 / 2-methylisocitrate dehydratase: acnB.
(3) Isocitrate => 2-Oxoglutarate. Isocitrate + NADP+ <=> Oxalosuccinate + NADPH + H+ (R01899, EC 1.1.1.42). Catalysed by isocitrate dehydrogenase: D648_13160. Then: Oxalosuccinate <=> 2-Oxoglutarate + CO2 (R00268, EC 1.1.1.42). Catalysed by isocitrate dehydrogenase: D648_13160. Alternatively: Isocitrate + NADP+ <=> 2-Oxoglutarate + CO2 + NADPH + H+ (R00267, EC 1.1.1.42). Catalysed by isocitrate dehydrogenase: D648_13160.

[Ornithine biosynthesis, glutamate => ornithine (module M00028, complete in this genome)]
(1) L-Glutamate => N-Acetyl-L-glutamate. Acetyl-CoA + L-Glutamate <=> CoA + N-Acetyl-L-glutamate (R00259, EC 2.3.1.1). Catalysed by amino-acid N-acetyltransferase: D648_12860.
(2) N-Acetyl-L-glutamate => N-Acetyl-L-glutamate 5-phosphate. ATP + N-Acetyl-L-glutamate <=> ADP + N-Acetyl-L-glutamate 5-phosphate (R02649, EC 2.7.2.8). Catalysed by acetylglutamate kinase: argB (D648_17930).
(3) N-Acetyl-L-glutamate 5-phosphate => N-Acetyl-L-glutamate 5-semialdehyde. N-Acetyl-L-glutamate 5-semialdehyde + Orthophosphate + NADP+ <=> N-Acetyl-L-glutamate 5-phosphate + NADPH + H+ (R03443, EC 1.2.1.38). Catalysed by N-acetyl-gamma-glutamyl-phosphate reductase: argC (D648_17940).
(4) N-Acetyl-L-glutamate 5-semialdehyde => N-Acetylornithine. N-Acetylornithine + 2-Oxoglutarate <=> N-Acetyl-L-glutamate 5-semialdehyde + L-Glutamate (R02283, EC 2.6.1.11). Catalysed by acetylornithine/N-succinyldiaminopimelate aminotransferase: D648_17920.
(5) N-Acetylornithine => L-Ornithine. N-Acetylornithine + H2O <=> Acetate + L-Ornithine (R00669, EC 3.5.1.16). Catalysed by acetylornithine deacetylase: D648_20830.

[Leucine biosynthesis, 2-oxoisovalerate => 2-oxoisocaproate (module M00432, complete in this genome)]
(1) 3-Methyl-2-oxobutanoic acid + Acetyl-CoA => alpha-Isopropylmalate. alpha-Isopropylmalate + CoA <=> Acetyl-CoA + 3-Methyl-2-oxobutanoic acid + H2O (R01213, EC 2.3.3.13). Catalysed by 2-isopropylmalate synthase: D648_8420.
(2) alpha-Isopropylmalate => (2R,3S)-3-Isopropylmalate. alpha-Isopropylmalate <=> 2-Isopropylmaleate + H2O (R03968, EC 4.2.1.33). Catalysed by 3-isopropylmalate/(R)-2-methylmalate dehydratase large subunit: leuC (D648_5250); 3-isopropylmalate/(R)-2-methylmalate dehydratase small subunit: leuD (D648_5240). Then: (2R,3S)-3-Isopropylmalate <=> 2-Isopropylmaleate + H2O (R04001, EC 4.2.1.33). Catalysed by 3-isopropylmalate/(R)-2-methylmalate dehydratase large subunit: leuC; 3-isopropylmalate/(R)-2-methylmalate dehydratase small subunit: leuD.
(3) (2R,3S)-3-Isopropylmalate => 4-Methyl-2-oxopentanoate. (2R,3S)-3-Isopropylmalate + NAD+ <=> (2S)-2-Isopropyl-3-oxosuccinate + NADH + H+ (R04426, EC 1.1.1.85). Catalysed by 3-isopropylmalate dehydrogenase: leuB (D648_14630). Then: 4-Methyl-2-oxopentanoate + CO2 <=> (2S)-2-Isopropyl-3-oxosuccinate (R01652). Non-enzymatic.

[Ectoine biosynthesis, aspartate => ectoine (module M00033, partly present)]
(1) L-Aspartate => 4-Phospho-L-aspartate. ATP + L-Aspartate <=> ADP + 4-Phospho-L-aspartate (R00480, EC 2.7.2.4). Catalysed by aspartate kinase: D648_13650.
(2) 4-Phospho-L-aspartate => L-Aspartate 4-semialdehyde. L-Aspartate 4-semialdehyde + Orthophosphate + NADP+ <=> 4-Phospho-L-aspartate + NADPH + H+ (R02291, EC 1.2.1.11). Catalysed by aspartate-semialdehyde dehydrogenase: asd (D648_10350).
(3) L-Aspartate 4-semialdehyde => L-2,4-Diaminobutanoate. L-Glutamate + L-Aspartate 4-semialdehyde <=> 2-Oxoglutarate + L-2,4-Diaminobutanoate (R06977, EC 2.6.1.76). Catalysed by diaminobutyrate-2-oxoglutarate transaminase: D648_3370.
(4) L-2,4-Diaminobutanoate => N(gamma)-Acetyldiaminobutyrate. Reaction R06978.
(5) N(gamma)-Acetyldiaminobutyrate => Ectoine. Reaction R06979.

[Isoleucine biosynthesis, pyruvate => 2-oxobutanoate (module M00535, partly present)]
(1) Pyruvate => (R)-2-Methylmalate. Reaction R07399.
(2) (R)-2-Methylmalate => 2-Methylmaleate. (R)-2-Methylmalate <=> 2-Methylmaleate + H2O (R03896, EC 4.2.1.35). Catalysed by 3-isopropylmalate/(R)-2-methylmalate dehydratase large subunit: leuC; 3-isopropylmalate/(R)-2-methylmalate dehydratase small subunit: leuD.
(3) 2-Methylmaleate => D-erythro-3-Methylmalate. 2-Methylmaleate + H2O <=> D-erythro-3-Methylmalate (R03898, EC 4.2.1.35). Catalysed by 3-isopropylmalate/(R)-2-methylmalate dehydratase large subunit: leuC; 3-isopropylmalate/(R)-2-methylmalate dehydratase small subunit: leuD.
(4) D-erythro-3-Methylmalate => 2-Oxobutanoate. 2-Oxobutanoate + CO2 + NADH + H+ <=> D-erythro-3-Methylmalate + NAD+ (R00994, EC 1.1.1.85). Catalysed by 3-isopropylmalate dehydrogenase: leuB.

[Further reactions]
  2-Oxoglutarate <=> L-Glutamate. L-Alanine + 2-Oxoglutarate <=> Pyruvate + L-Glutamate (R00258, EC 2.6.1.2). Catalysed by alanine-synthesizing transaminase: D648_18200.
  Links 2-Oxoglutarate + L-Phenylalanine and L-Glutamate + Phenylpyruvate. L-Phenylalanine + 2-Oxoglutarate <=> Phenylpyruvate + L-Glutamate (R00694, EC 2.6.1.1). Catalysed by aspartate aminotransferase: D648_13330.
  Links 2-Oxoglutarate + L-Tyrosine and L-Glutamate + 3-(4-Hydroxyphenyl)pyruvate. L-Tyrosine + 2-Oxoglutarate <=> 3-(4-Hydroxyphenyl)pyruvate + L-Glutamate (R00734, EC 2.6.1.1). Catalysed by aspartate aminotransferase: D648_13330.
  2-Oxoglutarate => Succinyl-CoA. 2-Oxoglutarate + CoA + NAD+ <=> Succinyl-CoA + CO2 + NADH + H+ (R08549, EC 1.2.1.105). Catalysed by 2-oxoglutarate dehydrogenase E1 component: sucA (D648_14820); dihydrolipoyl dehydrogenase: lpdA (D648_11600); 2-oxoglutarate dehydrogenase E2 component (dihydrolipoamide succinyltransferase): D648_14830.
  2-Oxoadipate => Glutaryl-CoA. 2-Oxoadipate + CoA + NAD+ <=> Glutaryl-CoA + CO2 + NADH + H+ (R01933, EC 1.2.1.-). Catalysed by dihydrolipoyl dehydrogenase: lpdA; 2-oxoglutarate dehydrogenase E2 component (dihydrolipoamide succinyltransferase): D648_14830.
  Pyruvate => Acetyl-CoA. Pyruvate + CoA + NAD+ <=> Acetyl-CoA + CO2 + NADH + H+ (R00209, EC 1.2.1.104). Catalysed by pyruvate dehydrogenase E1 component: aceE (D648_11580); dihydrolipoyl dehydrogenase: lpdA; pyruvate dehydrogenase E2 component (dihydrolipoyllysine-residue acetyltransferase): aceF (D648_11590).
  3-Methyl-2-oxobutanoic acid => 2-Methylpropanoyl-CoA. 3-Methyl-2-oxobutanoic acid + CoA + NAD+ <=> 2-Methylpropanoyl-CoA + CO2 + NADH + H+ (R01210, EC 1.2.1.25). Catalysed by dihydrolipoyl dehydrogenase: lpdA.
  2-Oxobutanoate <=> (S)-2-Aminobutanoate. (S)-2-Aminobutanoate + 2-Oxoglutarate <=> 2-Oxobutanoate + L-Glutamate (R10991, EC 2.6.1.42). Catalysed by branched-chain amino acid aminotransferase: D648_18830.
  (S)-3-Methyl-2-oxopentanoic acid => (S)-2-Methylbutanoyl-CoA. (S)-3-Methyl-2-oxopentanoic acid + CoA + NAD+ <=> (S)-2-Methylbutanoyl-CoA + CO2 + NADH + H+ (R03171, EC 1.2.1.25). Catalysed by dihydrolipoyl dehydrogenase: lpdA.
  Oxaloacetate <=> L-Aspartate. L-Aspartate + 2-Oxoglutarate <=> Oxaloacetate + L-Glutamate (R00355, EC 2.6.1.1). Catalysed by aspartate aminotransferase: D648_13330.
  alpha-Isopropylmalate => (2R,3S)-3-Isopropylmalate. (2R,3S)-3-Isopropylmalate <=> alpha-Isopropylmalate (R10170, EC 4.2.1.33). Catalysed by 3-isopropylmalate/(R)-2-methylmalate dehydratase large subunit: leuC; 3-isopropylmalate/(R)-2-methylmalate dehydratase small subunit: leuD.
  (2R,3S)-3-Isopropylmalate => 4-Methyl-2-oxopentanoate. (2R,3S)-3-Isopropylmalate + NAD+ <=> 4-Methyl-2-oxopentanoate + CO2 + NADH + H+ (R10052, EC 1.1.1.85). Catalysed by 3-isopropylmalate dehydrogenase: leuB.
  4-Methyl-2-oxopentanoate <=> L-Leucine. L-Leucine + 2-Oxoglutarate <=> 4-Methyl-2-oxopentanoate + L-Glutamate (R01090, EC 2.6.1.42). Catalysed by branched-chain amino acid aminotransferase: D648_18830.
  4-Methyl-2-oxopentanoate => 3-Methylbutanoyl-CoA. 4-Methyl-2-oxopentanoate + CoA + NAD+ <=> 3-Methylbutanoyl-CoA + CO2 + NADH + H+ (R01651, EC 1.2.1.25). Catalysed by dihydrolipoyl dehydrogenase: lpdA.
  2-(2'-Methylthio)ethylmalic acid <=> 3-(2'-Methylthio)ethylmalic acid (R08620, EC 4.2.1.170). Catalysed by 3-isopropylmalate/(R)-2-methylmalate dehydratase large subunit: leuC.
  Links 2-Oxo-5-methylthiopentanoic acid and Homomethionine. 2-Oxo-5-methylthiopentanoic acid + L-Amino acid <=> Homomethionine + 2-Oxo acid (R08622, EC 2.6.1.-). Catalysed by branched-chain amino acid aminotransferase: D648_18830.
  2-(3'-Methylthio)propylmalic acid <=> 3-(3'-Methylthio)propylmalic acid (R08624, EC 4.2.1.170). Catalysed by 3-isopropylmalate/(R)-2-methylmalate dehydratase large subunit: leuC.
  Links 2-Oxo-6-methylthiohexanoic acid and Dihomomethionine. 2-Oxo-6-methylthiohexanoic acid + L-Amino acid <=> Dihomomethionine + 2-Oxo acid (R08626, EC 2.6.1.-). Catalysed by branched-chain amino acid aminotransferase: D648_18830.
  2-(4'-Methylthio)butylmalic acid <=> 3-(4'-Methylthio)butylmalic acid (R08628, EC 4.2.1.170). Catalysed by 3-isopropylmalate/(R)-2-methylmalate dehydratase large subunit: leuC.
  2-(5'-Methylthio)pentylmalic acid <=> 3-(5'-Methylthio)pentylmalic acid (R08634, EC 4.2.1.170). Catalysed by 3-isopropylmalate/(R)-2-methylmalate dehydratase large subunit: leuC.
  2-(6'-Methylthio)hexylmalic acid <=> 3-(6'-Methylthio)hexylmalic acid (R08641, EC 4.2.1.170). Catalysed by 3-isopropylmalate/(R)-2-methylmalate dehydratase large subunit: leuC.
  2-(7'-Methylthio)heptylmalic acid <=> 3-(7'-Methylthio)heptylmalic acid (R08645, EC 4.2.1.170). Catalysed by 3-isopropylmalate/(R)-2-methylmalate dehydratase large subunit: leuC.

[Modules complete in this genome]
  Valine/isoleucine biosynthesis, pyruvate => valine / 2-oxobutanoate => isoleucine (M00019)
  Ornithine biosynthesis, glutamate => ornithine (M00028)
  Citrate cycle, first carbon oxidation, oxaloacetate => 2-oxoglutarate (M00010)
  Citrate cycle, second carbon oxidation, 2-oxoglutarate => oxaloacetate (M00011)
  Leucine biosynthesis, 2-oxoisovalerate => 2-oxoisocaproate (M00432)
  Pyruvate oxidation, pyruvate => acetyl-CoA (M00307)
